A KEGG organism pathway
Organism: Acidiferrobacter sp. SPIII_3 (Prokaryotes > Bacteria > other Gammaproteobacteria > Acidiferrobacter)
The steps and any description are KEGG's general ones. This genome's genes are matched to them by orthology.

[Reaction sequence 1]
1. Acetyl-[acyl-carrier protein] + Malonyl-[acyl-carrier protein] => Acetoacetyl-[acp]. Acetyl-[acyl-carrier protein] + Malonyl-[acyl-carrier protein] <=> Acetoacetyl-[acp] + CO2 + Acyl-carrier protein (R04355, EC 2.3.1.179, 2.3.1.41). Catalysed by 3-oxoacyl-[acyl-carrier-protein] synthase I: C4901_07755; 3-oxoacyl-[acyl-carrier-protein] synthase II: fabF (C4901_08845).
2. Acetoacetyl-[acp] => (3R)-3-Hydroxybutanoyl-[acyl-carrier protein]. (3R)-3-Hydroxybutanoyl-[acyl-carrier protein] + NADP+ <=> Acetoacetyl-[acp] + NADPH + H+ (R04533, EC 1.1.1.100). Catalysed by 3-oxoacyl-[acyl-carrier protein] reductase: C4901_00600, fabG (C4901_08835).
3. (3R)-3-Hydroxybutanoyl-[acyl-carrier protein] => But-2-enoyl-[acyl-carrier protein]. (3R)-3-Hydroxybutanoyl-[acyl-carrier protein] <=> But-2-enoyl-[acyl-carrier protein] + H2O (R04428, EC 4.2.1.59). Catalysed by 3-hydroxyacyl-[acyl-carrier-protein] dehydratase: fabZ (C4901_10385).
4. But-2-enoyl-[acyl-carrier protein] => Butyryl-[acp]. Butyryl-[acp] + NAD+ <=> But-2-enoyl-[acyl-carrier protein] + NADH + H+ (R04429, EC 1.3.1.9). Catalysed by enoyl-[acyl-carrier protein] reductase I: C4901_05820. Alternatively: Butyryl-[acp] + NADP+ <=> But-2-enoyl-[acyl-carrier protein] + NADPH + H+ (R04430, EC 1.3.1.10). Catalysed by enoyl-[acyl-carrier protein] reductase I: C4901_05820.
5. Butyryl-[acp] + Malonyl-[acyl-carrier protein] => 3-Oxohexanoyl-[acp]. Butyryl-[acp] + Malonyl-[acyl-carrier protein] <=> 3-Oxohexanoyl-[acp] + CO2 + Acyl-carrier protein (R04952, EC 2.3.1.179, 2.3.1.41). Catalysed by 3-oxoacyl-[acyl-carrier-protein] synthase I: C4901_07755; 3-oxoacyl-[acyl-carrier-protein] synthase II: fabF.
6. 3-Oxohexanoyl-[acp] => (3R)-3-Hydroxyhexanoyl-[acyl-carrier protein]. (3R)-3-Hydroxyhexanoyl-[acyl-carrier protein] + NADP+ <=> 3-Oxohexanoyl-[acp] + NADPH + H+ (R04953, EC 1.1.1.100). Catalysed by 3-oxoacyl-[acyl-carrier protein] reductase: C4901_00600, fabG.
7. (3R)-3-Hydroxyhexanoyl-[acyl-carrier protein] => trans-Hex-2-enoyl-[acp]. (3R)-3-Hydroxyhexanoyl-[acyl-carrier protein] <=> trans-Hex-2-enoyl-[acp] + H2O (R04954, EC 4.2.1.59). Catalysed by 3-hydroxyacyl-[acyl-carrier-protein] dehydratase: fabZ.
8. trans-Hex-2-enoyl-[acp] => Hexanoyl-[acp]. Hexanoyl-[acp] + NAD+ <=> trans-Hex-2-enoyl-[acp] + NADH + H+ (R04955, EC 1.3.1.9). Catalysed by enoyl-[acyl-carrier protein] reductase I: C4901_05820. Alternatively: Hexanoyl-[acp] + NADP+ <=> trans-Hex-2-enoyl-[acp] + NADPH + H+ (R04956, EC 1.3.1.10). Catalysed by enoyl-[acyl-carrier protein] reductase I: C4901_05820.
9. Hexanoyl-[acp] + Malonyl-[acyl-carrier protein] => 3-Oxooctanoyl-[acp]. Hexanoyl-[acp] + Malonyl-[acyl-carrier protein] <=> 3-Oxooctanoyl-[acp] + CO2 + Acyl-carrier protein (R04957, EC 2.3.1.179, 2.3.1.41). Catalysed by 3-oxoacyl-[acyl-carrier-protein] synthase I: C4901_07755; 3-oxoacyl-[acyl-carrier-protein] synthase II: fabF.
10. 3-Oxooctanoyl-[acp] => (3R)-3-Hydroxyoctanoyl-[acyl-carrier protein]. (3R)-3-Hydroxyoctanoyl-[acyl-carrier protein] + NADP+ <=> 3-Oxooctanoyl-[acp] + NADPH + H+ (R04536, EC 1.1.1.100). Catalysed by 3-oxoacyl-[acyl-carrier protein] reductase: C4901_00600, fabG.
11. (3R)-3-Hydroxyoctanoyl-[acyl-carrier protein] => trans-Oct-2-enoyl-[acp]. (3R)-3-Hydroxyoctanoyl-[acyl-carrier protein] <=> trans-Oct-2-enoyl-[acp] + H2O (R04537, EC 4.2.1.59). Catalysed by 3-hydroxyacyl-[acyl-carrier-protein] dehydratase: fabZ.
12. trans-Oct-2-enoyl-[acp] => Octanoyl-[acp]. Octanoyl-[acp] + NAD+ <=> trans-Oct-2-enoyl-[acp] + NADH + H+ (R04958, EC 1.3.1.9). Catalysed by enoyl-[acyl-carrier protein] reductase I: C4901_05820. Alternatively: Octanoyl-[acp] + NADP+ <=> trans-Oct-2-enoyl-[acp] + NADPH + H+ (R04959, EC 1.3.1.10). Catalysed by enoyl-[acyl-carrier protein] reductase I: C4901_05820.
13. Octanoyl-[acp] + Malonyl-[acyl-carrier protein] => 3-Oxodecanoyl-[acp]. Octanoyl-[acp] + Malonyl-[acyl-carrier protein] <=> 3-Oxodecanoyl-[acp] + CO2 + Acyl-carrier protein (R04960, EC 2.3.1.179, 2.3.1.41). Catalysed by 3-oxoacyl-[acyl-carrier-protein] synthase I: C4901_07755; 3-oxoacyl-[acyl-carrier-protein] synthase II: fabF.
14. 3-Oxodecanoyl-[acp] => (3R)-3-Hydroxydecanoyl-[acyl-carrier protein]. (3R)-3-Hydroxydecanoyl-[acyl-carrier protein] + NADP+ <=> 3-Oxodecanoyl-[acp] + NADPH (R04534, EC 1.1.1.100). Catalysed by 3-oxoacyl-[acyl-carrier protein] reductase: C4901_00600, fabG.
15. (3R)-3-Hydroxydecanoyl-[acyl-carrier protein] => trans-Dec-2-enoyl-[acp]. (3R)-3-Hydroxydecanoyl-[acyl-carrier protein] <=> trans-Dec-2-enoyl-[acp] + H2O (R04535, EC 4.2.1.59). Catalysed by 3-hydroxyacyl-[acyl-carrier-protein] dehydratase: fabZ.
16. trans-Dec-2-enoyl-[acp] => Decanoyl-[acp]. Decanoyl-[acp] + NAD+ <=> trans-Dec-2-enoyl-[acp] + NADH + H+ (R04961, EC 1.3.1.9). Catalysed by enoyl-[acyl-carrier protein] reductase I: C4901_05820. Alternatively: Decanoyl-[acp] + NADP+ <=> trans-Dec-2-enoyl-[acp] + NADPH + H+ (R04962, EC 1.3.1.10). Catalysed by enoyl-[acyl-carrier protein] reductase I: C4901_05820.
17. Decanoyl-[acp] + Malonyl-[acyl-carrier protein] => 3-Oxododecanoyl-[acp]. Decanoyl-[acp] + Malonyl-[acyl-carrier protein] <=> 3-Oxododecanoyl-[acp] + CO2 + Acyl-carrier protein (R04963, EC 2.3.1.179, 2.3.1.41). Catalysed by 3-oxoacyl-[acyl-carrier-protein] synthase I: C4901_07755; 3-oxoacyl-[acyl-carrier-protein] synthase II: fabF.
18. 3-Oxododecanoyl-[acp] => (3R)-3-Hydroxydodecanoyl-[acyl-carrier protein]. (3R)-3-Hydroxydodecanoyl-[acyl-carrier protein] + NADP+ <=> 3-Oxododecanoyl-[acp] + NADPH + H+ (R04964, EC 1.1.1.100). Catalysed by 3-oxoacyl-[acyl-carrier protein] reductase: C4901_00600, fabG.
19. (3R)-3-Hydroxydodecanoyl-[acyl-carrier protein] => trans-Dodec-2-enoyl-[acp]. (3R)-3-Hydroxydodecanoyl-[acyl-carrier protein] <=> trans-Dodec-2-enoyl-[acp] + H2O (R04965, EC 4.2.1.59). Catalysed by 3-hydroxyacyl-[acyl-carrier-protein] dehydratase: fabZ.
20. trans-Dodec-2-enoyl-[acp] => Dodecanoyl-[acyl-carrier protein]. Dodecanoyl-[acyl-carrier protein] + NAD+ <=> trans-Dodec-2-enoyl-[acp] + NADH + H+ (R04724, EC 1.3.1.9). Catalysed by enoyl-[acyl-carrier protein] reductase I: C4901_05820. Alternatively: Dodecanoyl-[acyl-carrier protein] + NADP+ <=> trans-Dodec-2-enoyl-[acp] + NADPH + H+ (R04725, EC 1.3.1.10). Catalysed by enoyl-[acyl-carrier protein] reductase I: C4901_05820.
21. Dodecanoyl-[acyl-carrier protein] + Malonyl-[acyl-carrier protein] => 3-Oxotetradecanoyl-[acp]. Dodecanoyl-[acyl-carrier protein] + Malonyl-[acyl-carrier protein] <=> 3-Oxotetradecanoyl-[acp] + CO2 + Acyl-carrier protein (R04726, EC 2.3.1.179, 2.3.1.41). Catalysed by 3-oxoacyl-[acyl-carrier-protein] synthase I: C4901_07755; 3-oxoacyl-[acyl-carrier-protein] synthase II: fabF.
22. 3-Oxotetradecanoyl-[acp] => (3R)-3-Hydroxytetradecanoyl-[acyl-carrier protein]. (3R)-3-Hydroxytetradecanoyl-[acyl-carrier protein] + NADP+ <=> 3-Oxotetradecanoyl-[acp] + NADPH + H+ (R04566, EC 1.1.1.100). Catalysed by 3-oxoacyl-[acyl-carrier protein] reductase: C4901_00600, fabG.
23. (3R)-3-Hydroxytetradecanoyl-[acyl-carrier protein] => trans-Tetradec-2-enoyl-[acp]. (3R)-3-Hydroxytetradecanoyl-[acyl-carrier protein] <=> trans-Tetradec-2-enoyl-[acp] + H2O (R04568, EC 4.2.1.59). Catalysed by 3-hydroxyacyl-[acyl-carrier-protein] dehydratase: fabZ.
24. trans-Tetradec-2-enoyl-[acp] => Tetradecanoyl-[acp]. Tetradecanoyl-[acp] + NAD+ <=> trans-Tetradec-2-enoyl-[acp] + NADH + H+ (R04966, EC 1.3.1.9). Catalysed by enoyl-[acyl-carrier protein] reductase I: C4901_05820. Alternatively: Tetradecanoyl-[acp] + NADP+ <=> trans-Tetradec-2-enoyl-[acp] + NADPH + H+ (R04967, EC 1.3.1.10). Catalysed by enoyl-[acyl-carrier protein] reductase I: C4901_05820.
25. Tetradecanoyl-[acp] + Malonyl-[acyl-carrier protein] => 3-Oxohexadecanoyl-[acp]. Tetradecanoyl-[acp] + Malonyl-[acyl-carrier protein] <=> 3-Oxohexadecanoyl-[acp] + CO2 + Acyl-carrier protein (R04968, EC 2.3.1.179, 2.3.1.41). Catalysed by 3-oxoacyl-[acyl-carrier-protein] synthase I: C4901_07755; 3-oxoacyl-[acyl-carrier-protein] synthase II: fabF.
26. 3-Oxohexadecanoyl-[acp] => (3R)-3-Hydroxypalmitoyl-[acyl-carrier protein]. (3R)-3-Hydroxypalmitoyl-[acyl-carrier protein] + NADP+ <=> 3-Oxohexadecanoyl-[acp] + NADPH + H+ (R04543, EC 1.1.1.100). Catalysed by 3-oxoacyl-[acyl-carrier protein] reductase: C4901_00600, fabG.
27. (3R)-3-Hydroxypalmitoyl-[acyl-carrier protein] => trans-Hexadec-2-enoyl-[acp]. (3R)-3-Hydroxypalmitoyl-[acyl-carrier protein] <=> trans-Hexadec-2-enoyl-[acp] + H2O (R04544, EC 4.2.1.59). Catalysed by 3-hydroxyacyl-[acyl-carrier-protein] dehydratase: fabZ.
28. trans-Hexadec-2-enoyl-[acp] => Hexadecanoyl-[acp]. Hexadecanoyl-[acp] + NAD+ <=> trans-Hexadec-2-enoyl-[acp] + NADH + H+ (R04969, EC 1.3.1.9). Catalysed by enoyl-[acyl-carrier protein] reductase I: C4901_05820. Alternatively: Hexadecanoyl-[acp] + NADP+ <=> trans-Hexadec-2-enoyl-[acp] + NADPH + H+ (R04970, EC 1.3.1.10). Catalysed by enoyl-[acyl-carrier protein] reductase I: C4901_05820.

[Reaction sequence 2 (genes listed for only part of it)]
1. Acetyl-CoA => Malonyl-CoA. ATP + Acetyl-CoA + HCO3- <=> ADP + Orthophosphate + Malonyl-CoA (R00742, EC 6.4.1.2). Catalysed by acetyl-CoA carboxylase, biotin carboxylase subunit: accC (C4901_00530); acetyl-CoA carboxylase carboxyl transferase subunit alpha: C4901_10360; acetyl-CoA carboxylase carboxyl transferase subunit beta: C4901_12800; acetyl-CoA carboxylase biotin carboxyl carrier protein: C4901_00535.
2. Malonyl-CoA => Malonyl-[acyl-carrier protein]. Malonyl-CoA + Acyl-carrier protein <=> CoA + Malonyl-[acyl-carrier protein] (R01626, EC 2.3.1.39). Catalysed by [acyl-carrier-protein] S-malonyltransferase: fabD (C4901_08830).
3. From the substrate of step 1: Acetyl-CoA => Acetyl-[acyl-carrier protein]. Reaction R01624. No gene is listed for this step.
4. Acetyl-[acyl-carrier protein] + Malonyl-[acyl-carrier protein] => Acetoacetyl-[acp]. Reaction R04355 (C4901_07755, fabF), as in step 1 of reaction sequence 1.
* Alternative to steps 3-4: Acetyl-CoA + Malonyl-[acyl-carrier protein] => Acetoacetyl-[acp]. Acetyl-CoA + Malonyl-[acyl-carrier protein] <=> Acetoacetyl-[acp] + CoA + CO2 (R10707, EC 2.3.1.180). Catalysed by 3-oxoacyl-[acyl-carrier-protein] synthase III: C4901_08825.

[Further reactions]
* trans-Hexadec-2-enoyl-CoA <=> (S)-3-Hydroxyhexadecanoyl-CoA. (S)-3-Hydroxyhexadecanoyl-CoA <=> trans-Hexadec-2-enoyl-CoA + H2O (R04738, EC 4.2.1.17). Catalysed by 3-hydroxyacyl-CoA dehydrogenase / enoyl-CoA hydratase / 3-hydroxybutyryl-CoA epimerase: C4901_16795.
* (S)-3-Hydroxyhexadecanoyl-CoA <=> 3-Oxopalmitoyl-CoA. (S)-3-Hydroxyhexadecanoyl-CoA + NAD+ <=> 3-Oxopalmitoyl-CoA + NADH + H+ (R04737, EC 1.1.1.35). Catalysed by 3-hydroxyacyl-CoA dehydrogenase / enoyl-CoA hydratase / 3-hydroxybutyryl-CoA epimerase: C4901_16795.
* trans-Tetradec-2-enoyl-CoA <=> (S)-3-Hydroxytetradecanoyl-CoA. (S)-3-Hydroxytetradecanoyl-CoA <=> trans-Tetradec-2-enoyl-CoA + H2O (R04740, EC 4.2.1.17). Catalysed by 3-hydroxyacyl-CoA dehydrogenase / enoyl-CoA hydratase / 3-hydroxybutyryl-CoA epimerase: C4901_16795.
* (S)-3-Hydroxytetradecanoyl-CoA <=> 3-Oxotetradecanoyl-CoA. (S)-3-Hydroxytetradecanoyl-CoA + NAD+ <=> 3-Oxotetradecanoyl-CoA + NADH (R04739, EC 1.1.1.35). Catalysed by 3-hydroxyacyl-CoA dehydrogenase / enoyl-CoA hydratase / 3-hydroxybutyryl-CoA epimerase: C4901_16795.
* 2-trans-Dodecenoyl-CoA <=> (S)-3-Hydroxydodecanoyl-CoA. (S)-3-Hydroxydodecanoyl-CoA <=> 2-trans-Dodecenoyl-CoA + H2O (R04170, EC 4.2.1.17). Catalysed by 3-hydroxyacyl-CoA dehydrogenase / enoyl-CoA hydratase / 3-hydroxybutyryl-CoA epimerase: C4901_16795.
* (S)-3-Hydroxydodecanoyl-CoA <=> 3-Oxododecanoyl-CoA. (S)-3-Hydroxydodecanoyl-CoA + NAD+ <=> 3-Oxododecanoyl-CoA + NADH + H+ (R04741, EC 1.1.1.35). Catalysed by 3-hydroxyacyl-CoA dehydrogenase / enoyl-CoA hydratase / 3-hydroxybutyryl-CoA epimerase: C4901_16795.
* trans-Dec-2-enoyl-CoA <=> (S)-Hydroxydecanoyl-CoA. (S)-Hydroxydecanoyl-CoA <=> trans-Dec-2-enoyl-CoA + H2O (R04744, EC 4.2.1.17). Catalysed by 3-hydroxyacyl-CoA dehydrogenase / enoyl-CoA hydratase / 3-hydroxybutyryl-CoA epimerase: C4901_16795.
* trans-Oct-2-enoyl-CoA <=> (S)-3-Hydroxyoctanoyl-CoA. (S)-3-Hydroxyoctanoyl-CoA <=> trans-Oct-2-enoyl-CoA + H2O (R04746, EC 4.2.1.17). Catalysed by 3-hydroxyacyl-CoA dehydrogenase / enoyl-CoA hydratase / 3-hydroxybutyryl-CoA epimerase: C4901_16795.
* (S)-3-Hydroxyoctanoyl-CoA <=> 3-Oxooctanoyl-CoA. (S)-3-Hydroxyoctanoyl-CoA + NAD+ <=> 3-Oxooctanoyl-CoA + NADH + H+ (R04745, EC 1.1.1.35). Catalysed by 3-hydroxyacyl-CoA dehydrogenase / enoyl-CoA hydratase / 3-hydroxybutyryl-CoA epimerase: C4901_16795.
* trans-Hex-2-enoyl-CoA <=> (S)-Hydroxyhexanoyl-CoA. (S)-Hydroxyhexanoyl-CoA <=> trans-Hex-2-enoyl-CoA + H2O (R04749, EC 4.2.1.17). Catalysed by 3-hydroxyacyl-CoA dehydrogenase / enoyl-CoA hydratase / 3-hydroxybutyryl-CoA epimerase: C4901_16795.
* (S)-Hydroxyhexanoyl-CoA <=> 3-Oxohexanoyl-CoA. (S)-Hydroxyhexanoyl-CoA + NAD+ <=> 3-Oxohexanoyl-CoA + NADH + H+ (R04748, EC 1.1.1.35). Catalysed by 3-hydroxyacyl-CoA dehydrogenase / enoyl-CoA hydratase / 3-hydroxybutyryl-CoA epimerase: C4901_16795.
* 3-Oxohexanoyl-CoA <=> Butanoyl-CoA + Acetyl-CoA. Acetyl-CoA + Butanoyl-CoA <=> CoA + 3-Oxohexanoyl-CoA (R01177, EC 2.3.1.9). Catalysed by acetyl-CoA C-acetyltransferase: C4901_16800.
* Crotonoyl-CoA <=> (S)-3-Hydroxybutanoyl-CoA. (S)-3-Hydroxybutanoyl-CoA <=> Crotonoyl-CoA + H2O (R03026, EC 4.2.1.17). Catalysed by 3-hydroxyacyl-CoA dehydrogenase / enoyl-CoA hydratase / 3-hydroxybutyryl-CoA epimerase: C4901_16795.
* (S)-3-Hydroxybutanoyl-CoA <=> Acetoacetyl-CoA. (S)-3-Hydroxybutanoyl-CoA + NAD+ <=> Acetoacetyl-CoA + NADH + H+ (R01975, EC 1.1.1.35). Catalysed by 3-hydroxyacyl-CoA dehydrogenase / enoyl-CoA hydratase / 3-hydroxybutyryl-CoA epimerase: C4901_16795.
* Acetoacetyl-CoA <=> Acetyl-CoA. 2 Acetyl-CoA <=> CoA + Acetoacetyl-CoA (R00238, EC 2.3.1.9). Catalysed by acetyl-CoA C-acetyltransferase: C4901_16800.
* Hexadecanoic acid => Palmitoyl-CoA. ATP + Hexadecanoic acid + CoA <=> AMP + Palmitoyl-CoA + Diphosphate (R01280, EC 6.2.1.3). Catalysed by long-chain-fatty-acid---CoA ligase: C4901_11830, C4901_16790.
* Hexadecanoyl-[acp] => 3-Oxostearoyl-[acp]. Hexadecanoyl-[acp] + Malonyl-[acyl-carrier protein] <=> 3-Oxostearoyl-[acp] + Acyl-carrier protein + CO2 (R07762, EC 2.3.1.179, 2.3.1.41). Catalysed by 3-oxoacyl-[acyl-carrier-protein] synthase I: C4901_07755; 3-oxoacyl-[acyl-carrier-protein] synthase II: fabF.
* 3-Oxostearoyl-[acp] => (3R)-3-Hydroxyoctadecanoyl-[acyl-carrier protein]. 3-Oxostearoyl-[acp] + NADPH + H+ <=> (3R)-3-Hydroxyoctadecanoyl-[acyl-carrier protein] + NADP+ (R07763, EC 1.1.1.100). Catalysed by 3-oxoacyl-[acyl-carrier protein] reductase: C4901_00600, fabG.
* (3R)-3-Hydroxyoctadecanoyl-[acyl-carrier protein] => (2E)-Octadecenoyl-[acp]. (3R)-3-Hydroxyoctadecanoyl-[acyl-carrier protein] <=> (2E)-Octadecenoyl-[acp] + H2O (R07764, EC 2.3.1.-, 4.2.1.-). Catalysed by 3-hydroxyacyl-[acyl-carrier-protein] dehydratase: fabZ.
* (2E)-Octadecenoyl-[acp] => Octadecanoyl-[acyl-carrier protein]. (2E)-Octadecenoyl-[acp] + NADH + H+ <=> Octadecanoyl-[acyl-carrier protein] + NAD+ (R07765, EC 1.3.1.9). Catalysed by enoyl-[acyl-carrier protein] reductase I: C4901_05820.
* Links Stearoyl-CoA and Oleoyl-CoA. Stearoyl-CoA + 2 Ferrocytochrome b5 + Oxygen + 2 H+ <=> Oleoyl-CoA + 2 Ferricytochrome b5 + 2 H2O (R02222, EC 1.14.19.1). Catalysed by stearoyl-CoA desaturase (Delta-9 desaturase): C4901_04050.

Name of this pathway: Fatty acid metabolism - Acidiferrobacter sp. SPIII_3
KEGG pathway acii01212
Class: Pathway map

[Modules complete in this genome]
* beta-Oxidation, acyl-CoA synthesis (M00086)
* Fatty acid biosynthesis, initiation (M00082)
* Fatty acid biosynthesis, elongation (M00083)

[Related pathways]
* Citrate cycle (TCA cycle)
